Model Exported from COBRA Toolbox (emilpaulitz/PCM): diacylglycerol synthesis, chloroplast
Organism: an organism or community that the file does not name
5 reactions and 1 gene.

1. phosphatic acid phosphatase (PAP_h1), EC 3.1.3.4
   H2O, water [chloroplast] + [GP1001] PA(16:0/16:0) [chloroplastMembrane] -> Orthophosphate [chloroplast] + [GL0201] DG(16:0/16:0) [chloroplastMembrane]
   Genes: ATCol_0_5G63370

2. phosphatic acid phosphatase (PAP_h2), EC 3.1.3.4
   H2O, water [chloroplast] + [GP1001] PA(18:1(9Z)/16:0), prokaryotic [chloroplastMembrane] -> Orthophosphate [chloroplast] + [GL0201] DG(18:1(9Z)/16:0), prokaryotic [chloroplastMembrane]
   Genes: ATCol_0_5G63370

3. phosphatic acid phosphatase (PAP_h3), EC 3.1.3.4
   H2O, water [chloroplast] + [GP1001] PA(16:0/18:2(9Z,12Z)), eukaryotic [chloroplastMembrane] -> Orthophosphate [chloroplast] + [GL0201] DG(16:0/18:2(9Z,12Z)), eukaryotic [chloroplastMembrane]
   Genes: ATCol_0_5G63370

4. phosphatic acid phosphatase (PAP_h4), EC 3.1.3.4
   H2O, water [chloroplast] + [GP1001] PA(18:2(9Z,12Z)/18:2(9Z,12Z)) [chloroplastMembrane] -> Orthophosphate [chloroplast] + [GL0201] DG(18:2(9Z,12Z)/18:2(9Z,12Z)) [chloroplastMembrane]
   Genes: ATCol_0_5G63370

5. phosphatic acid phosphatase (PAP_h5), EC 3.1.3.4
   H2O, water [chloroplast] + [GP1001] PA(18:1(9Z)_18:2(9Z,12Z)) [chloroplastMembrane] -> Orthophosphate [chloroplast] + [GL0201] DG(18:1(9Z)_18:2(9Z,12Z)) [chloroplastMembrane]
   Genes: ATCol_0_5G63370